One subsystem of NL_bin_38_pep (JianfengLiu1/Biohydrogen_GEMs_iMeta), a genome-scale metabolic model of an organism or community that the file does not name: 15 reactions and 11 genes.
The model file names no subsystems; reactions are grouped by the subsystem or pathway that their identifiers have in BiGG, VMH, KEGG or MetaCyc, so a group may be only a fragment of its pathway.

- (R)-2,3-Dihydroxy-3-methylbutanoate -> 3-Methyl-2-oxobutanoate + H2O in the cytosol. Dihydroxy-acid dehydratase (2,3-dihydroxy-3-methylbutanoate) (EC 4.2.1.9), encoded by NL_bin_38_GM000289 or NL_bin_38_GM001405. Rhea 24809, 24810; KEGG R04441; MetaNetX MNXR97358.
- 3-Methyl-2-oxobutanoate + Acetyl-CoA + H2O -> 3-Carboxy-3-hydroxy-4-methylpentanoate + CoA + H+ in the cytosol. 2-isopropylmalate synthase (EC 2.3.3.13), encoded by NL_bin_38_GM001403 or NL_bin_38_GM001404. Rhea 21524, 21525; KEGG R01213; MetaNetX MNXR100879.
- 2-Isopropylmaleate + H2O <-> 3-Carboxy-3-hydroxy-4-methylpentanoate in the cytosol. 2-isopropylmalate hydratase (EC 4.2.1.33), encoded by NL_bin_38_GM001401 or (NL_bin_38_GM001401 and NL_bin_38_GM001402). Rhea 16293, 16294; KEGG R03968; MetaNetX MNXR100826.
- 2-Oxoglutarate + L-Valine <-> 3-Methyl-2-oxobutanoate + L-Glutamate in the cytosol. Valine transaminase (EC 2.6.1.42, 2.6.1.6), encoded by NL_bin_38_GM001399. Rhea 24813, 24814; KEGG R01214; MetaNetX MNXR96230.
- 3-Methyl-2-oxobutanoate + L-Alanine <-> Pyruvate + L-Valine in the cytosol. Valine-pyruvate aminotransferase (EC 2.6.1.66), encoded by NL_bin_38_GM000924. Rhea 22912, 22913; KEGG R01215; MetaNetX MNXR105217.
- 2-Oxobutanoate + H+ + Pyruvate -> (S)-2-Aceto-2-hydroxybutanoate + CO2 in the cytosol. 2-aceto-2-hydroxybutanoate synthase (EC 2.2.1.6), encoded by NL_bin_38_GM001407. Rhea 27654, 27655; KEGG R08648; MetaNetX MNXR95260.
- (S)-2-Aceto-2-hydroxybutanoate + H+ + NADPH <-> (R)-2,3-Dihydroxy-3-methylpentanoate + NADP+ in the cytosol. Ketol-acid reductoisomerase (2-Acetolactate) (EC 1.1.1.86), encoded by NL_bin_38_GM001406. Rhea 13493, 13494; MetaNetX MNXR100902.
- (R)-2,3-Dihydroxy-3-methylpentanoate -> (S)-3-Methyl-2-oxopentanoate + H2O in the cytosol. Dihydroxy-acid dehydratase (2,3-dihydroxy-3-methylpentanoate) (EC 4.2.1.9), encoded by NL_bin_38_GM000289 or NL_bin_38_GM001405. Rhea 27694, 27695; KEGG R05070; MetaNetX MNXR97359.
- 2-Oxoglutarate + L-Isoleucine <-> (S)-3-Methyl-2-oxopentanoate + L-Glutamate in the cytosol. Isoleucine transaminase (EC 2.6.1.42), encoded by NL_bin_38_GM001399. Rhea 24801, 24802; KEGG R02199; MetaNetX MNXR96228.
- 2-Oxoglutarate + L-Leucine <-> 4-Methyl-2-oxopentanoate + L-Glutamate in the cytosol. Leucine transaminase (EC 2.6.1.42, 2.6.1.6, 2.6.1.67), encoded by NL_bin_38_GM001399. Rhea 18321, 18322; KEGG R01090; MetaNetX MNXR96229.
- H+ + 2 Pyruvate -> (S)-2-Acetolactate + CO2 in the cytosol. Acetolactate synthase (EC 2.2.1.6), encoded by NL_bin_38_GM001407. Rhea 25249, 25250; KEGG R00226; MetaNetX MNXR95271.
- (R)-2,3-Dihydroxy-3-methylbutanoate + NADP+ <-> (S)-2-Acetolactate + H+ + NADPH in the cytosol. Ketol-acid reductoisomerase (2,3-dihydroxy-3-methylbutanoate) (EC 1.1.1.383, 1.1.1.86), encoded by NL_bin_38_GM001406. Rhea 22068, 22069; KEGG R04439; MetaNetX MNXR97523.
- 3-Carboxy-2-hydroxy-4-methylpentanoate + NAD+ -> 3-Carboxy-4-methyl-2-oxopentanoate + H+ + NADH in the cytosol. 3-isopropylmalate dehydrogenase (EC 1.1.1.85), encoded by NL_bin_38_GM001400. Rhea 10892, 10893; KEGG R04426; MetaNetX MNXR100878.
- 3-Carboxy-4-methyl-2-oxopentanoate + H+ -> 4-Methyl-2-oxopentanoate + CO2 in the cytosol. 2-Oxo-4-methyl-3-carboxypentanoate decarboxylation (EC 1.1.1.85), encoded by NL_bin_38_GM001400 (can also be spontaneous). Rhea 25078, 25079; KEGG R01652; MetaNetX MNXR102180.
- 3-Carboxy-2-hydroxy-4-methylpentanoate <-> 2-Isopropylmaleate + H2O in the cytosol. 3-isopropylmalate dehydratase (EC 4.2.1.33), encoded by NL_bin_38_GM001401 or (NL_bin_38_GM001401 and NL_bin_38_GM001402). Rhea 10676, 10677; KEGG R04001; MetaNetX MNXR100827.

Genes: NL_bin_38_GM001407, NL_bin_38_GM000289, NL_bin_38_GM001405, NL_bin_38_GM001399, NL_bin_38_GM001400, NL_bin_38_GM001401, NL_bin_38_GM001402, NL_bin_38_GM001403, NL_bin_38_GM001404, NL_bin_38_GM001406, NL_bin_38_GM000924

Subsystem: Valine, leucine, and isoleucine metabolism